One subsystem of Prokaryote_Universal (emmamglass/reconstructor), a genome-scale metabolic model of an organism or community that the file does not name: 12 reactions.
The model file names no subsystems; reactions are grouped by the subsystem or pathway that their identifiers have in BiGG, VMH, KEGG or MetaCyc, so a group may be only a fragment of its pathway.

1. UDP-N,N'-diacetylbacillosamine:undecaprenyl-phosphate N,N'-diacetylbacillosamine-1-phosphate transferase, EC 2.7.8.-
   (2Z,6Z,10Z,14Z,18Z,22Z,26Z,30Z,34E,38E)-3,7,11,15,19,23,27,31,35,39,43-undecamethyltetratetraconta-2,6,10,14,18,22,26,30,34,38,42-undecaen-1-yl phosphate + UDP-2,4-Diacetamido-2,4,6-trideoxy-alpha-D-glucopyranose <=> UMP + 2,4-diacetamido-2,4,6-trideoxy-1-O-{[({[(2Z,6Z,10Z,14Z,18Z,22Z,26Z,30E,34E,38E)-3,7,11,15,19,23,27,31,35,39,43-undecamethyltetratetraconta-2,6,10,14,18,22,26,30,34,38,42-undecaen-1-yl]oxy}phosphinato)oxy]phosphinato}-alpha-D-glucopyranose  (cytosol)

2. UDP-N,N'-diacetylbacillosamine:undecaprenyl-phosphate N,N'-diacetylbacillosamine-1-phosphate transferase, EC 2.7.8.-
   (2Z,6Z,10Z,14Z,18Z,22Z,26Z,30Z,34E,38E)-3,7,11,15,19,23,27,31,35,39,43-undecamethyltetratetraconta-2,6,10,14,18,22,26,30,34,38,42-undecaen-1-yl phosphate + UDP-2,4-Diacetamido-2,4,6-trideoxy-alpha-D-glucopyranose <=> UMP + 2,4-diacetamido-2,4,6-trideoxy-1-O-{[({[(2Z,6Z,10Z,14Z,18Z,22Z,26Z,30E,34E,38E)-3,7,11,15,19,23,27,31,35,39,43-undecamethyltetratetraconta-2,6,10,14,18,22,26,30,34,38,42-undecaen-1-yl]oxy}phosphinato)oxy]phosphinato}-alpha-D-glucopyranose  (cytosol)

3. UDP-N,N'-diacetylbacillosamine:tritrans,heptacis-undecaprenyl-phosphate N,N'-diacetylbacillosamine transferase, EC 2.7.8.36
   UDP-2,4-Diacetamido-2,4,6-trideoxy-alpha-D-glucopyranose + (2Z,6Z,10Z,14Z,18Z,22Z,26Z,30E,34E,38E)-3,7,11,15,19,23,27,31,35,39,43-undecamethyltetratetraconta-2,6,10,14,18,22,26,30,34,38,42-undecaen-1-yl phosphate <=> UMP + 2,4-diacetamido-2,4,6-trideoxy-1-O-{[({[(2Z,6Z,10Z,14Z,18Z,22Z,26Z,30E,34E,38E)-3,7,11,15,19,23,27,31,35,39,43-undecamethyltetratetraconta-2,6,10,14,18,22,26,30,34,38,42-undecaen-1-yl]oxy}phosphinato)oxy]phosphinato}-alpha-D-glucopyranose  (cytosol)

4. N-acetylgalactosaminyl-alpha1,3-N,N'-diacetylbacillosaminyl-alpha1-diphospho-undecaprenol synthase, EC 2.4.1.-, 2.4.1.290
   UDP-N-acetyl-D-galactosamine + 2,4-diacetamido-2,4,6-trideoxy-1-O-{[({[(2Z,6Z,10Z,14Z,18Z,22Z,26Z,30E,34E,38E)-3,7,11,15,19,23,27,31,35,39,43-undecamethyltetratetraconta-2,6,10,14,18,22,26,30,34,38,42-undecaen-1-yl]oxy}phosphinato)oxy]phosphinato}-alpha-D-glucopyranose <=> UDP + 2,4-diacetamido-3-O-(2-acetamido-2-deoxy-alpha-D-galactopyranosyl)-2,4,6-trideoxy-1-O-{[({[(2Z,6Z,10Z,14Z,18Z,22Z,26Z,30E,34E,38E)-3,7,11,15,19,23,27,31,35,39,43-undecamethyltetratetraconta-2,6,10,14,18,22,26,30,34,38,42-undecaen-1-yl]oxy}phosphinato)oxy]phosphinato}-alpha-D-glucopyranose  (cytosol)

5. (N-acetylgalactosaminyl)2-N,N'-diacetylbacillosaminyl-diphospho-undecaprenol synthase, EC 2.4.1.-
   UDP-N-acetyl-D-galactosamine + 2,4-diacetamido-3-O-(2-acetamido-2-deoxy-alpha-D-galactopyranosyl)-2,4,6-trideoxy-1-O-{[({[(2Z,6Z,10Z,14Z,18Z,22Z,26Z,30E,34E,38E)-3,7,11,15,19,23,27,31,35,39,43-undecamethyltetratetraconta-2,6,10,14,18,22,26,30,34,38,42-undecaen-1-yl]oxy}phosphinato)oxy]phosphinato}-alpha-D-glucopyranose <=> UDP + (N-acetylgalactosaminyl)2-N,N'-diacetylbacillosaminyl-diphospho-tri-trans,hepta-cis-undecaprenol  (cytosol)

6. (N-acetylgalactosaminyl)5-N,N'-diacetylbacillosaminyl-diphospho-undecaprenol synthase, EC 2.4.1.-
   3 UDP-N-acetyl-D-galactosamine + (N-acetylgalactosaminyl)2-N,N'-diacetylbacillosaminyl-diphospho-tri-trans,hepta-cis-undecaprenol <=> 3 UDP + (N-acetylgalactosaminyl)5-N,N'-diacetylbacillosaminyl-diphospho-tri-trans,hepta-cis-undecaprenol  (cytosol)

7. (N-acetylgalactosaminyl)2-(glucosaminyl)N-acetylgalactosaminyl-(N-acetylgalactosaminyl)2- N,N'-diacetylbacillosaminyl-diphospho-undecaprenol synthase, EC 2.4.1.-, 2.4.1.293
   UDP-glucose + (N-acetylgalactosaminyl)5-N,N'-diacetylbacillosaminyl-diphospho-tri-trans,hepta-cis-undecaprenol <=> UDP + (N-acetylgalactosaminyl)2-(glucosyl)-(N-acetylgalactosaminyl)3- N,N'-diacetylbacillosaminyl-diphospho-tri-trans,hepta-cis-undecaprenol  (cytosol)

8. Oligosaccharide Transferase To N-Glycosylate Proteins, EC 2.4.1.-
   (N-acetylgalactosaminyl)2-(glucosyl)-(N-acetylgalactosaminyl)3- N,N'-diacetylbacillosaminyl-diphospho-tri-trans,hepta-cis-undecaprenol + -Asn- <=> Bactoprenyl diphosphate + GalNAc-alpha1,4-GalNAc-alpha1,4-[Glc-beta1,3-]GalNAc-alpha1,4-GalNAc-alpha1,4-GalNAc-alpha1,3-Bac-beta1,N-Asn  (cytosol)

9. rxn42557_c, EC 2.4.99.19
   (N-acetylgalactosaminyl)2-(glucosyl)-(N-acetylgalactosaminyl)3- N,N'-diacetylbacillosaminyl-diphospho-tri-trans,hepta-cis-undecaprenol + -Asn- <=> (2Z,6Z,10Z,14Z,18Z,22Z,26Z,30E,34E,38E)-3,7,11,15,19,23,27,31,35,39,43-undecamethyltetratetraconta-2,6,10,14,18,22,26,30,34,38,42-undecaen-1-yl diphosphate + GalNAc-alpha1,4-GalNAc-alpha1,4-[Glc-beta1,3-]GalNAc-alpha1,4-GalNAc-alpha1,4-GalNAc-alpha1,3-Bac-beta1,N-Asn  (cytosol)

10. (N-Acetylgalactosaminyl)5-N,N'-Diacetylbacillosaminyl-Diphospho-Undecaprenol Synthase, EC 2.4.1.292
   (N-acetylgalactosaminyl)2-N,N'-diacetylbacillosaminyl-diphospho-tri-trans,hepta-cis-undecaprenol + 3 UDP-GalNAc <=> 3 UDP + (N-acetylgalactosaminyl)5-N,N'-diacetylbacillosaminyl-diphospho-tri-trans,hepta-cis-undecaprenol  (cytosol)

11. rxn42361_c, EC 2.4.1.291
   2,4-diacetamido-3-O-(2-acetamido-2-deoxy-alpha-D-galactopyranosyl)-2,4,6-trideoxy-1-O-{[({[(2Z,6Z,10Z,14Z,18Z,22Z,26Z,30E,34E,38E)-3,7,11,15,19,23,27,31,35,39,43-undecamethyltetratetraconta-2,6,10,14,18,22,26,30,34,38,42-undecaen-1-yl]oxy}phosphinato)oxy]phosphinato}-alpha-D-glucopyranose + UDP-GalNAc <=> UDP + (N-acetylgalactosaminyl)2-N,N'-diacetylbacillosaminyl-diphospho-tri-trans,hepta-cis-undecaprenol  (cytosol)

12. rxn44469_c, EC 2.4.1.290
   2,4-diacetamido-2,4,6-trideoxy-1-O-{[({[(2Z,6Z,10Z,14Z,18Z,22Z,26Z,30E,34E,38E)-3,7,11,15,19,23,27,31,35,39,43-undecamethyltetratetraconta-2,6,10,14,18,22,26,30,34,38,42-undecaen-1-yl]oxy}phosphinato)oxy]phosphinato}-alpha-D-glucopyranose + UDP-GalNAc <=> UDP + 2,4-diacetamido-3-O-(2-acetamido-2-deoxy-alpha-D-galactopyranosyl)-2,4,6-trideoxy-1-O-{[({[(2Z,6Z,10Z,14Z,18Z,22Z,26Z,30E,34E,38E)-3,7,11,15,19,23,27,31,35,39,43-undecamethyltetratetraconta-2,6,10,14,18,22,26,30,34,38,42-undecaen-1-yl]oxy}phosphinato)oxy]phosphinato}-alpha-D-glucopyranose  (cytosol)

Subsystem: protein N-glycosylation (bacterial)